One subsystem of JX_bin_8_pep (JianfengLiu1/Biohydrogen_GEMs_iMeta), a genome-scale metabolic model of an organism or community that the file does not name: 14 reactions and 2 genes.
The model file names no subsystems; reactions are grouped by the subsystem or pathway that their identifiers have in BiGG, VMH, KEGG or MetaCyc, so a group may be only a fragment of its pathway.

1. L Alaninylglutamate  LalaLglu  transport via ABC system  periplasm
   L-alanine-L-glutamate [periplasm] + ATP [cytosol] + H2O [cytosol] => L-alanine-L-glutamate [cytosol] + ADP [cytosol] + H+ [cytosol] + Phosphate [cytosol]
   Genes: JX_bin_8_GM001022 and JX_bin_8_GM001023

2. L Alaninylhistidine  Ala His  transport via ABC system  periplasm
   L alaninylhistidine [periplasm] + ATP [cytosol] + H2O [cytosol] => ADP [cytosol] + L alaninylhistidine [cytosol] + H+ [cytosol] + Phosphate [cytosol]
   Genes: JX_bin_8_GM001022 and JX_bin_8_GM001023

3. L Alaninylleucine  Ala Leu  transport via ABC system  periplasm
   L alaninylleucine [periplasm] + ATP [cytosol] + H2O [cytosol] => ADP [cytosol] + L alaninylleucine [cytosol] + H+ [cytosol] + Phosphate [cytosol]
   Genes: JX_bin_8_GM001022 and JX_bin_8_GM001023

4. L Alaninylthreonine  Ala thr  transport via ABC system  periplasm
   L alaninylthreonine [periplasm] + ATP [cytosol] + H2O [cytosol] => ADP [cytosol] + L alaninylthreonine [cytosol] + H+ [cytosol] + Phosphate [cytosol]
   Genes: JX_bin_8_GM001022 and JX_bin_8_GM001023

5. L Alaninyltryptophan  Ala Trp  transport via ABC system  periplasm
   L alaninyltryptophan [periplasm] + ATP [cytosol] + H2O [cytosol] => ADP [cytosol] + L alaninyltryptophan [cytosol] + H+ [cytosol] + Phosphate [cytosol]
   Genes: JX_bin_8_GM001022 and JX_bin_8_GM001023

6. L Glycinylglutamine  Gly Gln  transport via ABC system  periplasm
   ATP [cytosol] + L glycinylglutamine [periplasm] + H2O [cytosol] => ADP [cytosol] + L glycinylglutamine [cytosol] + H+ [cytosol] + Phosphate [cytosol]
   Genes: JX_bin_8_GM001022 and JX_bin_8_GM001023

7. L Glycinylglutamate  Gly Glu  transport via ABC system  periplasm
   ATP [cytosol] + L glycinylglutamate [periplasm] + H2O [cytosol] => ADP [cytosol] + L glycinylglutamate [cytosol] + H+ [cytosol] + Phosphate [cytosol]
   Genes: JX_bin_8_GM001022 and JX_bin_8_GM001023

8. L Glycinilglycine  Gly Gly  transport via ABC system  periplasm
   ATP [cytosol] + Glycylglycine [periplasm] + H2O [cytosol] => ADP [cytosol] + Glycylglycine [cytosol] + H+ [cytosol] + Phosphate [cytosol]
   Genes: JX_bin_8_GM001022 and JX_bin_8_GM001023

9. L Glycinylmethionine  Gly Met  transport via ABC system  periplasm
   ATP [cytosol] + L Glycinylmethionine [periplasm] + H2O [cytosol] => ADP [cytosol] + L Glycinylmethionine [cytosol] + H+ [cytosol] + Phosphate [cytosol]
   Genes: JX_bin_8_GM001022 and JX_bin_8_GM001023

10. L Glycinilphenylalanin  Gly Phe  transport via ABC system  periplasm
   ATP [cytosol] + Glycylphenylalanine [periplasm] + H2O [cytosol] => ADP [cytosol] + Glycylphenylalanine [cytosol] + H+ [cytosol] + Phosphate [cytosol]
   Genes: JX_bin_8_GM001022 and JX_bin_8_GM001023

11. L Glycinylserine  Gly Ser  transport via ABC system  periplasm
   ATP [cytosol] + L glycinylserine [periplasm] + H2O [cytosol] => ADP [cytosol] + L glycinylserine [cytosol] + H+ [cytosol] + Phosphate [cytosol]
   Genes: JX_bin_8_GM001022 and JX_bin_8_GM001023

12. L Histidinylglycine  His Gly  transport via ABC system  periplasm
   ATP [cytosol] + H2O [cytosol] + L histidinylglycine [periplasm] => ADP [cytosol] + H+ [cytosol] + L histidinylglycine [cytosol] + Phosphate [cytosol]
   Genes: JX_bin_8_GM001022 and JX_bin_8_GM001023

13. L Histidinylhistidine  His His  transport via ABC system  periplasm
   ATP [cytosol] + H2O [cytosol] + L histidinylhistidine [periplasm] => ADP [cytosol] + H+ [cytosol] + L histidinylhistidine [cytosol] + Phosphate [cytosol]
   Genes: JX_bin_8_GM001022 and JX_bin_8_GM001023

14. L leucylleucine  leuleu  transport via ABC system  periplasm
   ATP [cytosol] + H2O [cytosol] + Leucylleucine [periplasm] => ADP [cytosol] + H+ [cytosol] + Leucylleucine [cytosol] + Phosphate [cytosol]
   Genes: JX_bin_8_GM001022 and JX_bin_8_GM001023

Genes: JX_bin_8_GM001022, JX_bin_8_GM001023

Subsystem: Transport, ABC system